LF_bin_16_pep (JianfengLiu1/Biohydrogen_GEMs_iMeta): Fatty Acid Metabolism
Organism: an organism or community that the file does not name
3 reactions.
The model file names no subsystems; reactions are grouped by the subsystem or pathway that their identifiers have in BiGG, VMH, KEGG or MetaCyc, so a group may be only a fragment of its pathway.

1. Fatty acid oxidation (tetradecanoate) (FAO1)
   ATP + 7 CoA + 6 FAD + 6 H2O + 6 NAD+ + Tetradecanoate (n-C14:0) => 7 Acetyl-CoA + AMP + 6 FADH2 + 6 H+ + 6 NADH + Diphosphate  (cytosol)

2. Fatty acid synthase  n C181 (FAS181)
   4 H+ + Hexadecanoate (n-C16:0) + Malonyl CoA + 3 NADPH + O2 => CO2 + CoA + 3 H2O + 3 NADP+ + Octadecenoate (n-C18:1)  (cytosol)

3. PLCD
   H2O + Phosphatidyl 1D myo inositol => 1,2-Diacyl-sn-glycerol (dihexadecanoyl, n-C16:0) + H+ + 1D-myo-Inositol 1-phosphate  (cytosol)